One subsystem of 1313.14091 (emmamglass/ProbioticsAndWomensHealth), a genome-scale metabolic model of an organism or community that the file does not name: 25 reactions and 30 genes.
The model file names no subsystems; reactions are grouped by the subsystem or pathway that their identifiers have in BiGG, VMH, KEGG or MetaCyc, so a group may be only a fragment of its pathway.
Gene identifiers with a prefix, such as mpl:Mpal_1220, appear to be sequence matches in KEGG and can belong to other species.

1. Serine Acetyltransferase, EC 2.3.1.30
   Acetyl-CoA + L-Serine ⇌ CoA + O-Acetyl-L-serine  (cytosol)
   Genes: mpl:Mpal_1220 or spv:SPH_0687

2. Cysteine Synthase, EC 2.5.1.47, 2.5.1.65
   H2S + O-Acetyl-L-serine → Acetate + L-Cysteine  (cytosol)
   Genes: spv:SPH_2408

3. L-Cysteine Hydrogen-Sulfide-Lyase (Deaminating; Pyruvate-Forming), EC 4.1.99.1, 4.4.1.1, 4.4.1.28
   H2O + L-Cysteine → NH3 + Pyruvate + H+ + H2S  (cytosol)
   Genes: spv:SPH_1636

4. 3-Mercaptopyruvate:cyanide sulfurtransferase, EC 2.8.1.2
   Mercaptopyruvate + Sulfite ⇌ Pyruvate + H2S2O3  (cytosol)
   Genes: frc:KX01_414

5. L-Cystine L-Cysteine-Lyase (Deaminating), EC 4.4.1.1, 4.4.1.8
   L-Cystine + H2O ⇌ Thiocysteine + NH3 + Pyruvate  (cytosol)
   Genes: spv:SPH_1636

6. O-Acetyl-L-Homoserine:Hydrogen Sulfide S-(3-Amino-3-Carboxypropyl)Transferase, EC 2.5.1.49, 4.2.99.10
   O-Acetyl-L-homoserine + H2S → Homocysteine + Acetate  (cytosol)
   Genes: spd:SPD_1073 or spd:SPD_1074 or aqt:FN924_14105

7. 5-Methyltetrahydrofolate:L-homocysteine S-methyltransferase, EC 2.1.1.13
   5-Methyltetrahydrofolate + Homocysteine ⇌ L-Methionine + Tetrahydrofolate  (cytosol)
   Genes: daa:AKL17_2636

8. 2-keto-4-methylthiobutyrate transamination, EC 2.6.1.5, 2.6.1.57
   4-methylthio 2-oxobutyrate + L-Glutamate ⇌ 2-Oxoglutarate + L-Methionine  (cytosol)
   Genes: mdv:C5Q96_00430

9. Methionine Adenosyltransferase, EC 2.5.1.6
   H2O + ATP + L-Methionine → Phosphate + PPi + S-Adenosyl-L-methionine + H+  (cytosol)
   Genes: spd:SPD_0664

10. DNA (cytosine-5-)-methyltransferase, EC 2.1.1.37
   S-Adenosyl-L-methionine + DNA cytosine ⇌ S-Adenosyl-homocysteine + DNA 5-methylcytosine + H+  (cytosol)
   Genes: alc:OTEC02_12660 or blau:DQQ01_14690 or gle:CJD39_08640 or dsw:QR90_05065 or hpyi:K750_09185 or echg:FY206_05140 or sgq:SGLAD_v1c04160 or spv:SPH_1233

11. S-Adenosyl-L-homocysteine homocysteinylribohydrolase, EC 3.2.2.9
   H2O + S-Adenosyl-homocysteine ⇌ S-Ribosylhomocysteine + Adenine  (cytosol)
   Genes: spv:SPH_1092 or bfm:BP422_16595

12. 5'-methylthioadenosine nucleosidase, EC 3.2.2.16, 3.2.2.9
   H2O + 5-Methylthioadenosine ⇌ 5-Methylthio-D-ribose + Adenine  (cytosol)
   Genes: spv:SPH_1092 or bfm:BP422_16595

13. S-(5-deoxy-D-ribos-5-yl)-L-homocysteine homocysteine-lyase[(4S)-4,5-dihydroxypentan-2,3-dione-forming], EC 4.4.1.21
   S-Ribosylhomocysteine → N-(3-Oxododecanoyl)homoserine lactone + Homocysteine  (cytosol)
   Genes: spn:SP_0340

14. 5-Methyltetrahydropteroyltriglutamate---Homocysteine S-Methyltransferase, EC 2.1.1.14
   Homocysteine + 5-Methyltetrahydropteroyltri-L-glutamate → L-Methionine + Tetrahydropteroyltri-L-glutamate  (cytosol)
   Genes: spv:SPH_0684

15. L-methionine:oxidized-thioredoxin S-oxidoreductase, EC 1.8.4.13, 1.8.4.14
   H2O + L-Methionine + trdox ⇌ L-Methionine S-oxide + trdrd  (cytosol)
   Genes: spd:SPD_0759

16. O-Acetyl-L-Homoserine Succinate-Lyase (Adding Cysteine), EC 2.5.1.48
   L-Cysteine + O-Acetyl-L-homoserine → Acetate + H+ + Cystathionine  (cytosol)
   Genes: spx:SPG_1450

17. O-Succinylhomoserine (Thiol)-Lyase, EC 2.5.1.48, 4.2.99.9
   L-Cysteine + O-Succinyl-L-homoserine → Succinate + H+ + (2R)-2-azaniumyl-4-{[(2R)-2-azaniumyl-2-carboxylatoethyl]sulfanyl}butanoate  (cytosol)
   Genes: spx:SPG_1450

18. Beta-cystathionase, EC 4.4.1.8
   (2R)-2-azaniumyl-4-{[(2R)-2-azaniumyl-2-carboxylatoethyl]sulfanyl}butanoate + H2O → NH3 + Pyruvate + Homocysteine  (cytosol)
   Genes: spv:SPH_1636

19. L-Serine hydro-lyase (deaminating), EC 4.3.1.17
   L-Serine ⇌ Dehydroalanine + H2O  (cytosol)
   Genes: spv:SPH_0206 or spv:SPH_0205

20. Homoserine O-Succinyltransferase, EC 2.3.1.46
   L-Homoserine + Succinyl-CoA → O-Succinyl-L-homoserine + CoA  (cytosol)
   Genes: spd:SPD_1406

21. METBALT-RXN, EC 2.5.1.48, 4.3.1.-
   H2O + O-Succinyl-L-homoserine → NH3 + Succinate + H+ + 2-Oxobutyrate  (cytosol)
   Genes: spx:SPG_1450

22. Acetyl-CoA:L-homoserine O-acetyltransferase, EC 2.3.1.31
   Acetyl-CoA + L-Homoserine → CoA + O-Acetyl-L-homoserine  (cytosol)
   Genes: spd:SPD_1406

23. 3-Mercaptolactate:NAD+ oxidoreductase, EC 1.1.1.27
   3-Mercaptolactate + NAD ⇌ NADH + H+ + Mercaptopyruvate  (cytosol)
   Genes: spn:SP_1220

24. Putrescine Aminopropyltransferase, EC 2.5.1.16
   Putrescine + S-Adenosylmethioninamine ⇌ Spermidine + H+ + 5-Methylthioadenosine  (cytosol)
   Genes: spv:SPH_1027

25. S-Adenosylmethioninamine:Spermidine 3-Aminopropyltransferase, EC 2.5.1.16, 2.5.1.22
   Spermine + H+ + 5-Methylthioadenosine ⇌ Spermidine + S-Adenosylmethioninamine  (cytosol)
   Genes: spv:SPH_1027

Subsystem: Cysteine and methionine metabolism